A KEGG organism pathway
Organism: Chlamydia trachomatis RC-F(s)/342 (Prokaryotes > Bacteria > Chlamydiota > Chlamydia)
Derived from the reference map by orthology, which does not show that the pathway is active here.

Reaction sequence 1:
(1) L-Glutamate => L-Glutamyl-tRNA(Glu). tRNA(Glu) + L-Glutamate + ATP <=> L-Glutamyl-tRNA(Glu) + Diphosphate + AMP (R05578, EC 6.1.1.17). Catalysed by glutamyl-tRNA synthetase: gltX (CTRC342_02365).
(2) L-Glutamyl-tRNA(Glu) => (S)-4-Amino-5-oxopentanoate. L-Glutamyl-tRNA(Glu) + NADPH + H+ <=> (S)-4-Amino-5-oxopentanoate + tRNA(Glu) + NADP+ (R04109, EC 1.2.1.70). Catalysed by glutamyl-tRNA reductase: hemA (CTRC342_03560).
(3) (S)-4-Amino-5-oxopentanoate => 5-Aminolevulinate. 5-Aminolevulinate <=> (S)-4-Amino-5-oxopentanoate (R02272, EC 5.4.3.8). Catalysed by glutamate-1-semialdehyde 2,1-aminomutase: CTRC342_01115.
(4) 5-Aminolevulinate => Porphobilinogen. 2 5-Aminolevulinate <=> Porphobilinogen + 2 H2O (R00036, EC 4.2.1.24). Catalysed by porphobilinogen synthase: CTRC342_03390.
(5) Porphobilinogen => Hydroxymethylbilane. 4 Porphobilinogen + H2O <=> Hydroxymethylbilane + 4 Ammonia (R00084, EC 2.5.1.61). Catalysed by hydroxymethylbilane synthase: CTRC342_01580.
(6) Hydroxymethylbilane => Uroporphyrinogen III. Hydroxymethylbilane <=> Uroporphyrinogen III + H2O (R03165, EC 4.2.1.75). Catalysed by uroporphyrinogen-III synthase: hemD (CTRC342_02295).
(7) Uroporphyrinogen III => Coproporphyrinogen III. Uroporphyrinogen III <=> Coproporphyrinogen III + 4 CO2 (R03197, EC 4.1.1.37). Catalysed by uroporphyrinogen decarboxylase: hemE (CTRC342_04025), hemE (CTRC342_04180).
(8) Coproporphyrinogen III => Protoporphyrinogen IX. Coproporphyrinogen III + 2 S-Adenosyl-L-methionine <=> Protoporphyrinogen IX + 2 CO2 + 2 L-Methionine + 2 5'-Deoxyadenosine (R06895, EC 1.3.98.3). Catalysed by oxygen-independent coproporphyrinogen III oxidase: CTRC342_04020, CTRC342_04175.
(9) Protoporphyrinogen IX => Protoporphyrin. Protoporphyrinogen IX + 3 Oxygen <=> Protoporphyrin + 3 Hydrogen peroxide (R03222, EC 1.3.3.4). Catalysed by protoporphyrinogen/coproporphyrinogen III oxidase: CTRC342_04015, CTRC342_04170.
(10) Protoporphyrin => Heme. Protoporphyrin + Fe2+ <=> Heme + 2 H+ (R00310, EC 4.98.1.1). Catalysed by protoporphyrin/coproporphyrin ferrochelatase: hemH (CTRC342_02600).

Reaction sequence 2 (genes listed for only part of it):
(1) GTP => 2,5-Diamino-6-(5-phospho-D-ribosylamino)pyrimidin-4(3H)-one. GTP + 4 H2O <=> Formate + 2,5-Diamino-6-(5-phospho-D-ribosylamino)pyrimidin-4(3H)-one + 2 Orthophosphate (R00425, EC 3.5.4.25). Catalysed by 3,4-dihydroxy 2-butanone 4-phosphate synthase / GTP cyclohydrolase II: CTRC342_03935.
(2) 2,5-Diamino-6-(5-phospho-D-ribosylamino)pyrimidin-4(3H)-one => Dihydroneopterin phosphate. 2,5-Diamino-6-(5-phospho-D-ribosylamino)pyrimidin-4(3H)-one <=> Dihydroneopterin phosphate + H2O (R11072, EC 4.2.1.160). Catalysed by 2,5-diamino-6-(5-phospho-D-ribosylamino)pyrimidin-4(3H)-one isomerase/dehydratase: CTRC342_01730.
(3) Dihydroneopterin phosphate => 7,8-Dihydroneopterin. Reaction R04621. No gene is listed for this step.
(4) 7,8-Dihydroneopterin => 6-(Hydroxymethyl)-7,8-dihydropterin. 7,8-Dihydroneopterin <=> Glycolaldehyde + 6-(Hydroxymethyl)-7,8-dihydropterin (R03504, EC 4.1.2.25). Catalysed by 7,8-dihydroneopterin aldolase/epimerase/oxygenase: CTRC342_03280.
(5) 6-(Hydroxymethyl)-7,8-dihydropterin => 6-Hydroxymethyl-7,8-dihydropterin diphosphate. ATP + 6-(Hydroxymethyl)-7,8-dihydropterin <=> AMP + 6-Hydroxymethyl-7,8-dihydropterin diphosphate (R03503, EC 2.7.6.3). Catalysed by 2-amino-4-hydroxy-6-hydroxymethyldihydropteridine diphosphokinase / dihydropteroate synthase: CTRC342_03275.
(6) From the product of step 4: 6-(Hydroxymethyl)-7,8-dihydropterin => Dihydropteroate. 6-(Hydroxymethyl)-7,8-dihydropterin + 4-Aminobenzoate <=> Dihydropteroate + H2O (R03066, EC 2.5.1.15). Catalysed by 2-amino-4-hydroxy-6-hydroxymethyldihydropteridine diphosphokinase / dihydropteroate synthase: CTRC342_03275.
(7) From the product of step 5: 6-Hydroxymethyl-7,8-dihydropterin diphosphate => Dihydropteroate. 6-Hydroxymethyl-7,8-dihydropterin diphosphate + 4-Aminobenzoate <=> Diphosphate + Dihydropteroate (R03067, EC 2.5.1.15). Catalysed by 2-amino-4-hydroxy-6-hydroxymethyldihydropteridine diphosphokinase / dihydropteroate synthase: CTRC342_03275.
(8) Dihydropteroate => Dihydrofolate. ATP + Dihydropteroate + L-Glutamate <=> ADP + Orthophosphate + Dihydrofolate (R02237, EC 6.3.2.12, 6.3.2.17). Catalysed by dihydrofolate synthase / folylpolyglutamate synthase: CTRC342_03265.
(9) Dihydrofolate <=> Tetrahydrofolate. Tetrahydrofolate + NAD+ <=> Dihydrofolate + NADH + H+ (R00936, EC 1.5.1.3). Catalysed by dihydrofolate reductase: CTRC342_03270. Alternatively: Tetrahydrofolate + NADP+ <=> Dihydrofolate + NADPH + H+ (R00939, EC 1.5.1.3). Catalysed by dihydrofolate reductase: CTRC342_03270.

Reaction sequence 3:
(1) UMP <=> UDP. ATP + UMP <=> ADP + UDP (R00158, EC 2.7.4.22). Catalysed by uridylate kinase: pyrH (CTRC342_03640).
(2) UDP <=> UTP. ATP + UDP <=> ADP + UTP (R00156, EC 2.7.4.6). Catalysed by nucleoside-diphosphate kinase: ndk (CTRC342_02685).
(3) UTP => CTP. ATP + UTP + Ammonia <=> ADP + Orthophosphate + CTP (R00571, EC 6.3.4.2). Catalysed by CTP synthase: pyrG (CTRC342_00980). Alternatively: ATP + UTP + L-Glutamine + H2O <=> ADP + Orthophosphate + CTP + L-Glutamate (R00573, EC 6.3.4.2). Catalysed by CTP synthase: pyrG.
(4) CTP <=> CDP. ATP + CDP <=> ADP + CTP (R00570, EC 2.7.4.6). Catalysed by nucleoside-diphosphate kinase: ndk.

Reaction sequence 4 (genes listed for only part of it):
(1) GTP => 2,5-Diamino-6-(5-phospho-D-ribosylamino)pyrimidin-4(3H)-one. Reaction R00425 (CTRC342_03935), as in step 1 of reaction sequence 2.
(2) 2,5-Diamino-6-(5-phospho-D-ribosylamino)pyrimidin-4(3H)-one => 5-Amino-6-(5'-phosphoribosylamino)uracil. 2,5-Diamino-6-(5-phospho-D-ribosylamino)pyrimidin-4(3H)-one + H2O <=> 5-Amino-6-(5'-phosphoribosylamino)uracil + Ammonia (R03459, EC 3.5.4.26). Catalysed by diaminohydroxyphosphoribosylaminopyrimidine deaminase / 5-amino-6-(5-phosphoribosylamino)uracil reductase: CTRC342_03930.
(3) 5-Amino-6-(5'-phosphoribosylamino)uracil => 5-Amino-6-(5'-phospho-D-ribitylamino)uracil. 5-Amino-6-(5'-phospho-D-ribitylamino)uracil + NADP+ <=> 5-Amino-6-(5'-phosphoribosylamino)uracil + NADPH + H+ (R03458, EC 1.1.1.193). Catalysed by diaminohydroxyphosphoribosylaminopyrimidine deaminase / 5-amino-6-(5-phosphoribosylamino)uracil reductase: CTRC342_03930.
(4) 5-Amino-6-(5'-phospho-D-ribitylamino)uracil => 5-Amino-6-(1-D-ribitylamino)uracil. Reaction R07280. No gene is listed for this step.
(5) New starting compound: D-Ribulose 5-phosphate => L-3,4-Dihydroxybutan-2-one 4-phosphate. D-Ribulose 5-phosphate <=> L-3,4-Dihydroxybutan-2-one 4-phosphate + Formate (R07281, EC 4.1.99.12). Catalysed by 3,4-dihydroxy 2-butanone 4-phosphate synthase / GTP cyclohydrolase II: CTRC342_03935.
(6) 5-Amino-6-(1-D-ribitylamino)uracil + L-3,4-Dihydroxybutan-2-one 4-phosphate => 6,7-Dimethyl-8-(D-ribityl)lumazine. 5-Amino-6-(1-D-ribitylamino)uracil + L-3,4-Dihydroxybutan-2-one 4-phosphate <=> 6,7-Dimethyl-8-(D-ribityl)lumazine + 2 H2O + Orthophosphate (R04457, EC 2.5.1.78). Catalysed by 6,7-dimethyl-8-ribityllumazine synthase: ribH (CTRC342_03940).
(7) 6,7-Dimethyl-8-(D-ribityl)lumazine => Riboflavin. 2 6,7-Dimethyl-8-(D-ribityl)lumazine <=> Riboflavin + 5-Amino-6-(1-D-ribitylamino)uracil (R00066, EC 2.5.1.9). Catalysed by riboflavin synthase: CTRC342_02140.
(8) Riboflavin => FMN. ATP + Riboflavin <=> ADP + FMN (R00549, EC 2.7.1.26). Catalysed by riboflavin kinase / FMN adenylyltransferase: CTRC342_00485.
(9) FMN => FAD. ATP + FMN <=> Diphosphate + FAD (R00161, EC 2.7.7.2). Catalysed by riboflavin kinase / FMN adenylyltransferase: CTRC342_00485.

Reaction sequence 5 (genes listed for only part of it):
(1) Malonyl-[acyl-carrier protein] => Malonyl-[acp] methyl ester. Reaction R09543. No gene is listed for this step.
(2) Malonyl-[acp] methyl ester => 3-Ketoglutaryl-[acp] methyl ester. Malonyl-[acp] methyl ester + Malonyl-[acyl-carrier protein] <=> 3-Ketoglutaryl-[acp] methyl ester + CO2 + Acyl-carrier protein (R10115, EC 2.3.1.179). Catalysed by 3-oxoacyl-[acyl-carrier-protein] synthase II: CTRC342_04305.
(3) 3-Ketoglutaryl-[acp] methyl ester => 3-Hydroxyglutaryl-[acp] methyl ester. 3-Ketoglutaryl-[acp] methyl ester + NADPH + H+ <=> 3-Hydroxyglutaryl-[acp] methyl ester + NADP+ (R10116, EC 1.1.1.100). Catalysed by 3-oxoacyl-[acyl-carrier protein] reductase: fabG (CTRC342_01255).
(4) 3-Hydroxyglutaryl-[acp] methyl ester => Enoylglutaryl-[acp] methyl ester. 3-Hydroxyglutaryl-[acp] methyl ester <=> Enoylglutaryl-[acp] methyl ester + H2O (R10117, EC 4.2.1.59). Catalysed by 3-hydroxyacyl-[acyl-carrier-protein] dehydratase: fabZ (CTRC342_02845).
(5) Enoylglutaryl-[acp] methyl ester => Glutaryl-[acp] methyl ester. Enoylglutaryl-[acp] methyl ester + NADPH + H+ <=> Glutaryl-[acp] methyl ester + NADP+ (R10118, EC 1.3.1.10). Catalysed by enoyl-[acyl-carrier protein] reductase I: CTRC342_00545.
(6) Glutaryl-[acp] methyl ester => 3-Ketopimeloyl-[acp] methyl ester. Glutaryl-[acp] methyl ester + Malonyl-[acyl-carrier protein] <=> 3-Ketopimeloyl-[acp] methyl ester + CO2 + Acyl-carrier protein (R10119, EC 2.3.1.179). Catalysed by 3-oxoacyl-[acyl-carrier-protein] synthase II: CTRC342_04305.
(7) 3-Ketopimeloyl-[acp] methyl ester => 3-Hydroxypimeloyl-[acp] methyl ester. 3-Ketopimeloyl-[acp] methyl ester + NADPH + H+ <=> 3-Hydroxypimeloyl-[acp] methyl ester + NADP+ (R10120, EC 1.1.1.100). Catalysed by 3-oxoacyl-[acyl-carrier protein] reductase: fabG.
(8) 3-Hydroxypimeloyl-[acp] methyl ester => Enoylpimeloyl-[acp] methyl ester. 3-Hydroxypimeloyl-[acp] methyl ester <=> Enoylpimeloyl-[acp] methyl ester + H2O (R10121, EC 4.2.1.59). Catalysed by 3-hydroxyacyl-[acyl-carrier-protein] dehydratase: fabZ.
(9) Enoylpimeloyl-[acp] methyl ester => Pimeloyl-[acyl-carrier protein] methyl ester. Enoylpimeloyl-[acp] methyl ester + NADPH + H+ <=> Pimeloyl-[acyl-carrier protein] methyl ester + NADP+ (R10122, EC 1.3.1.10). Catalysed by enoyl-[acyl-carrier protein] reductase I: CTRC342_00545.
(10) Pimeloyl-[acyl-carrier protein] methyl ester => Pimeloyl-[acyl-carrier protein]. Reaction R09725. No gene is listed for this step.

Reaction sequence 6 (genes listed for only part of it):
(1) L-Glutamyl-tRNA(Glu) => (S)-4-Amino-5-oxopentanoate. Reaction R04109 (hemA), as in step 2 of reaction sequence 1.
(2) (S)-4-Amino-5-oxopentanoate => 5-Aminolevulinate. Reaction R02272 (CTRC342_01115), as in step 3 of reaction sequence 1.
(3) 5-Aminolevulinate => Porphobilinogen. Reaction R00036 (CTRC342_03390), as in step 4 of reaction sequence 1.
(4) Porphobilinogen => Hydroxymethylbilane. Reaction R00084 (CTRC342_01580), as in step 5 of reaction sequence 1.
(5) Hydroxymethylbilane => Uroporphyrinogen III. Reaction R03165 (hemD), as in step 6 of reaction sequence 1.
(6) Uroporphyrinogen III => Coproporphyrinogen III. Reaction R03197 (hemE), as in step 7 of reaction sequence 1.
(7) Coproporphyrinogen III => Coproporphyrin III. Coproporphyrinogen III + 3 Oxygen <=> Coproporphyrin III + 3 Hydrogen peroxide (R04178, EC 1.3.3.15). Catalysed by protoporphyrinogen/coproporphyrinogen III oxidase: CTRC342_04015, CTRC342_04170.
(8) Coproporphyrin III => Fe-coproporphyrin III. Fe-coproporphyrin III + 2 H+ <=> Coproporphyrin III + Fe2+ (R11329, EC 4.99.1.9). Catalysed by protoporphyrin/coproporphyrin ferrochelatase: hemH.
(9) Fe-coproporphyrin III => Heme. Reaction R11522. No gene is listed for this step.

Reaction sequence 7 (genes listed for only part of it):
(1) Tetrahydrofolate => 5,10-Methylenetetrahydrofolate. 5,10-Methylenetetrahydrofolate + Glycine + H2O <=> Tetrahydrofolate + L-Serine (R00945, EC 2.1.2.1). Catalysed by glycine hydroxymethyltransferase: CTRC342_02285.
(2) 5,10-Methylenetetrahydrofolate <=> 5,10-Methenyltetrahydrofolate. 5,10-Methylenetetrahydrofolate + NADP+ <=> 5,10-Methenyltetrahydrofolate + NADPH (R01220, EC 1.5.1.5). Catalysed by methylenetetrahydrofolate dehydrogenase (NADP+) / methenyltetrahydrofolate cyclohydrolase: CTRC342_00410.
(3) 5,10-Methenyltetrahydrofolate <=> 10-Formyltetrahydrofolate. 5,10-Methenyltetrahydrofolate + H2O <=> 10-Formyltetrahydrofolate + H+ (R01655, EC 3.5.4.9). Catalysed by methylenetetrahydrofolate dehydrogenase (NADP+) / methenyltetrahydrofolate cyclohydrolase: CTRC342_00410.
(4) 10-Formyltetrahydrofolate => Tetrahydrofolate. Reaction R00943. No gene is listed for this step.

Reaction sequence 8 (genes listed for only part of it):
(1) IMP => N6-(1,2-Dicarboxyethyl)-AMP. Reaction R01135. No gene is listed for this step.
(2) N6-(1,2-Dicarboxyethyl)-AMP => AMP. Reaction R01083. No gene is listed for this step.
(3) AMP => ADP. ATP + AMP <=> 2 ADP (R00127, EC 2.7.4.3). Catalysed by adenylate kinase: adk (CTRC342_00685).
(4) ADP => ATP. ATP + NDP <=> ADP + Nucleoside triphosphate (R00331, EC 2.7.4.6). Catalysed by nucleoside-diphosphate kinase: ndk.

Reaction sequence 9 (genes listed for only part of it):
(1) Octanoyl-[acp] => [Lipoyl-carrier protein E2]-N6-octanoyl-L-lysine. Reaction R12427. No gene is listed for this step.
(2) [Lipoyl-carrier protein E2]-N6-octanoyl-L-lysine => Enzyme N6-(dihydrolipoyl)lysine. [Lipoyl-carrier protein E2]-N6-octanoyl-L-lysine + [Fe-S] cluster scaffold protein carrying a [4Fe-4S]2+ cluster + 2 S-Adenosyl-L-methionine + 2 Reduced [2Fe-2S] ferredoxin + 8 H+ <=> Enzyme N6-(dihydrolipoyl)lysine + [Fe-S] cluster scaffold protein + 2 Hydrogen sulfide + 4 Fe2+ + 2 L-Methionine + 2 5'-Deoxyadenosine + 2 Oxidized [2Fe-2S] ferredoxin (R12423, EC 2.8.1.8). Catalysed by lipoyl synthase: CTRC342_02980.
(3) From the substrate of step 1: Octanoyl-[acp] => [Glycine cleavage system H]-N6-octanoyl-L-lysine. Reaction R12428. No gene is listed for this step.
(4) [Glycine cleavage system H]-N6-octanoyl-L-lysine => Dihydrolipoylprotein. [Glycine cleavage system H]-N6-octanoyl-L-lysine + [Fe-S] cluster scaffold protein carrying a [4Fe-4S]2+ cluster + 2 S-Adenosyl-L-methionine + 2 Reduced [2Fe-2S] ferredoxin + 8 H+ <=> Dihydrolipoylprotein + [Fe-S] cluster scaffold protein + 2 Hydrogen sulfide + 4 Fe2+ + 2 L-Methionine + 2 5'-Deoxyadenosine + 2 Oxidized [2Fe-2S] ferredoxin (R12424, EC 2.8.1.8). Catalysed by lipoyl synthase: CTRC342_02980.

Further reactions:
- Demethylmenaquinol => Menaquinol. Demethylmenaquinol + S-Adenosyl-L-methionine <=> Menaquinol + S-Adenosyl-L-homocysteine (R09736, EC 2.1.1.163). Catalysed by demethylmenaquinone methyltransferase / 2-methoxy-6-polyprenyl-1,4-benzoquinol methylase: ubiE (CTRC342_02265).
- 4-Hydroxybenzoate + all-trans-Polyprenyl diphosphate => 4-Hydroxy-3-polyprenylbenzoate. all-trans-Polyprenyl diphosphate + 4-Hydroxybenzoate <=> 4-Hydroxy-3-polyprenylbenzoate + Diphosphate (R05000, EC 2.5.1.39). Catalysed by 4-hydroxybenzoate polyprenyltransferase: ubiA (CTRC342_01160).
- 4-Hydroxy-3-polyprenylbenzoate => 2-Polyprenylphenol. 2-Polyprenylphenol + CO2 <=> 4-Hydroxy-3-polyprenylbenzoate (R04985, EC 4.1.1.98). Catalysed by flavin prenyltransferase: CTRC342_01165.
- 2-Methoxy-6-all-trans-polyprenyl-1,4-benzoquinol => 5-Methoxy-2-methyl-3-(all-trans-polyprenyl)benzene-1,4-diol. S-Adenosyl-L-methionine + 2-Methoxy-6-all-trans-polyprenyl-1,4-benzoquinol <=> S-Adenosyl-L-homocysteine + 5-Methoxy-2-methyl-3-(all-trans-polyprenyl)benzene-1,4-diol (R09737, EC 2.1.1.201). Catalysed by demethylmenaquinone methyltransferase / 2-methoxy-6-polyprenyl-1,4-benzoquinol methylase: ubiE.
- Pimeloyl-[acyl-carrier protein] => 8-Amino-7-oxononanoate. Pimeloyl-[acyl-carrier protein] + L-Alanine <=> 8-Amino-7-oxononanoate + Acyl-carrier protein + CO2 (R10124, EC 2.3.1.47). Catalysed by 8-amino-7-oxononanoate synthase: CTRC342_04340.
- Pimeloyl-CoA => 8-Amino-7-oxononanoate. Pimeloyl-CoA + L-Alanine <=> 8-Amino-7-oxononanoate + CoA + CO2 (R03210, EC 2.3.1.47). Catalysed by 8-amino-7-oxononanoate synthase: CTRC342_04340.
- 3-[(1-Carboxyvinyl)oxy]benzoate => 6-Amino-6-deoxyfutalosine. S-Adenosyl-L-methionine + 3-[(1-Carboxyvinyl)oxy]benzoate + H2O <=> 6-Amino-6-deoxyfutalosine + L-Methionine + HCO3- (R10667, EC 2.5.1.120). Catalysed by aminodeoxyfutalosine synthase: CTRC342_02255.
- Dehypoxanthine futalosine => Cyclic dehypoxanthine futalosine. Dehypoxanthine futalosine + S-Adenosyl-L-methionine <=> Cyclic dehypoxanthine futalosine + 5'-Deoxyadenosine + L-Methionine (R08588, EC 1.21.98.1). Catalysed by cyclic dehypoxanthinyl futalosine synthase: CTRC342_04290.
- Dephospho-CoA => CoA. ATP + Dephospho-CoA <=> ADP + CoA (R00130, EC 2.7.1.24). Catalysed by dephospho-CoA kinase: coaE (CTRC342_02635).
- Dihydrofolate <=> Folate. Dihydrofolate + NAD+ <=> Folate + NADH + H+ (R02235, EC 1.5.1.3). Catalysed by dihydrofolate reductase: CTRC342_03270.
- Folate => Tetrahydrofolate. Tetrahydrofolate + 2 NAD+ <=> Folate + 2 NADH + 2 H+ (R00937, EC 1.5.1.3). Catalysed by dihydrofolate reductase: CTRC342_03270.
- Tetrahydrofolate <=> THF-L-glutamate. ATP + Tetrahydrofolate + L-Glutamate <=> ADP + Orthophosphate + THF-L-glutamate (R00942, EC 6.3.2.17). Catalysed by dihydrofolate synthase / folylpolyglutamate synthase: CTRC342_03265.
- Folate => Tetrahydrofolate. Tetrahydrofolate + 2 NADP+ <=> Folate + 2 NADPH + 2 H+ (R00940, EC 1.5.1.3). Catalysed by dihydrofolate reductase: CTRC342_03270.
- Dihydrofolate <=> Folate. Dihydrofolate + NADP+ <=> Folate + NADPH + H+ (R02236, EC 1.5.1.3). Catalysed by dihydrofolate reductase: CTRC342_03270.
- Enzyme N6-(dihydrolipoyl)lysine <=> Enzyme N6-(lipoyl)lysine. Enzyme N6-(dihydrolipoyl)lysine + NAD+ <=> Enzyme N6-(lipoyl)lysine + NADH + H+ (R07618, EC 1.8.1.4). Catalysed by dihydrolipoyl dehydrogenase: CTRC342_02975.
- L-Cysteine => [Enzyme]-S-sulfanylcysteine. [Enzyme]-cysteine + L-Cysteine <=> [Enzyme]-S-sulfanylcysteine + L-Alanine (R07460, EC 2.8.1.7). Catalysed by cysteine desulfurase: CTRC342_01365, CTRC342_03880.
- Octanoic acid => [Lipoyl-carrier protein E2]-N6-octanoyl-L-lysine. ATP + Octanoic acid + Lipoyl-carrier protein E2 <=> [Lipoyl-carrier protein E2]-N6-octanoyl-L-lysine + AMP + Diphosphate (R12429, EC 6.3.1.20). Catalysed by lipoate---protein ligase: CTRC342_01505, CTRC342_02680.
- 7,8-Dihydrobiopterin => Tetrahydrobiopterin. Tetrahydrobiopterin + NADP+ <=> 7,8-Dihydrobiopterin + NADPH + H+ (R11765, EC 1.5.1.3). Catalysed by dihydrofolate reductase: CTRC342_03270.
- THF-polyglutamate <=> THF-polyglutamate. ATP + THF-polyglutamate(n) + L-Glutamate <=> ADP + Orthophosphate + THF-polyglutamate(n+1) (R04241, EC 6.3.2.17). Catalysed by dihydrofolate synthase / folylpolyglutamate synthase: CTRC342_03265.

Name of this pathway: Biosynthesis of cofactors - Chlamydia trachomatis RC-F(s)/342
KEGG pathway ctfs01240
Class: Pathway map

Modules complete in this genome:
- Pyrimidine ribonucleotide biosynthesis, UMP => UDP/UTP,CDP/CTP (M00052)
- Heme biosynthesis, plants and bacteria, glutamate => heme (M00121)
- Tetrahydrofolate biosynthesis, mediated by ribA and trpF, GTP => THF (M00840)
